Aminoacyl-tRNA biosynthesis - Roseateles sp. L2-2
KEGG pathway rog00970
Organism: Roseateles sp. L2-2 (Prokaryotes > Bacteria > Betaproteobacteria > Roseateles)
Genes are placed on KEGG's reference pathway by orthology. The organism may not use every step.
Only part of this genome's gene assignments is listed here.
Class: Genetic Information Processing > Translation

Reactions:
  L-Tyrosine => L-Tyrosyl-tRNA(Tyr). ATP + L-Tyrosine + tRNA(Tyr) <=> AMP + Diphosphate + L-Tyrosyl-tRNA(Tyr) (R02918, EC 6.1.1.1). Catalysed by tyrosyl-tRNA synthetase: tyrS (ACQZ13_26055).
  L-Arginine => L-Arginyl-tRNA(Arg). ATP + L-Arginine + tRNA(Arg) <=> AMP + Diphosphate + L-Arginyl-tRNA(Arg) (R03646, EC 6.1.1.19). Catalysed by arginyl-tRNA synthetase: argS (ACQZ13_28535).
  L-Asparaginyl-tRNA(Asn) => L-Aspartyl-tRNA(Asn). L-Asparaginyl-tRNA(Asn) + L-Glutamate + Orthophosphate + ADP <=> L-Aspartyl-tRNA(Asn) + L-Glutamine + ATP + H2O (R04212, EC 6.3.5.6). Catalysed by aspartyl-tRNA(Asn)/glutamyl-tRNA(Gln) amidotransferase subunit B: gatB (ACQZ13_28460); aspartyl-tRNA(Asn)/glutamyl-tRNA(Gln) amidotransferase subunit C: gatC (ACQZ13_28450).
  L-Cysteine => L-Cysteinyl-tRNA(Cys). ATP + L-Cysteine + tRNA(Cys) <=> AMP + Diphosphate + L-Cysteinyl-tRNA(Cys) (R03650, EC 6.1.1.16). Catalysed by cysteinyl-tRNA synthetase: cysS (ACQZ13_21445).
  L-Glutamine => Glutaminyl-tRNA. ATP + L-Glutamine + tRNA(Gln) <=> AMP + Diphosphate + Glutaminyl-tRNA (R03652, EC 6.1.1.18). Catalysed by glutaminyl-tRNA synthetase: ACQZ13_22285.
  Glutaminyl-tRNA => L-Glutamyl-tRNA(Gln). Glutaminyl-tRNA + L-Glutamate + Orthophosphate + ADP <=> L-Glutamyl-tRNA(Gln) + L-Glutamine + ATP + H2O (R03905, EC 6.3.5.7). Catalysed by aspartyl-tRNA(Asn)/glutamyl-tRNA(Gln) amidotransferase subunit B: gatB; aspartyl-tRNA(Asn)/glutamyl-tRNA(Gln) amidotransferase subunit C: gatC.
  Glycine => Glycyl-tRNA(Gly). ATP + Glycine + tRNA(Gly) <=> AMP + Diphosphate + Glycyl-tRNA(Gly) (R03654, EC 6.1.1.14). Catalysed by glycyl-tRNA synthetase alpha chain: glyQ (ACQZ13_26530); glycyl-tRNA synthetase beta chain: glyS (ACQZ13_26525).
  L-Histidine => L-Histidyl-tRNA(His). ATP + L-Histidine + tRNA(His) <=> AMP + Diphosphate + L-Histidyl-tRNA(His) (R03655, EC 6.1.1.21). Catalysed by histidyl-tRNA synthetase: hisS (ACQZ13_09780).
  L-Isoleucine => L-Isoleucyl-tRNA(Ile). ATP + L-Isoleucine + tRNA(Ile) <=> AMP + Diphosphate + L-Isoleucyl-tRNA(Ile) (R03656, EC 6.1.1.5). Catalysed by isoleucyl-tRNA synthetase: ileS (ACQZ13_20100).
  L-Leucine => L-Leucyl-tRNA. ATP + L-Leucine + tRNA(Leu) <=> AMP + Diphosphate + L-Leucyl-tRNA (R03657, EC 6.1.1.4). Catalysed by leucyl-tRNA synthetase: leuS (ACQZ13_27530).
  L-Lysine => L-Lysyl-tRNA. ATP + L-Lysine + tRNA(Lys) <=> AMP + Diphosphate + L-Lysyl-tRNA (R03658, EC 6.1.1.6). Catalysed by lysyl-tRNA synthetase, class II: lysS (ACQZ13_25080).
  L-Methionyl-tRNA + 10-Formyltetrahydrofolate <=> Tetrahydrofolate + N-Formylmethionyl-tRNA (R03940, EC 2.1.2.9). Catalysed by methionyl-tRNA formyltransferase: fmt (ACQZ13_03535).
  L-Phenylalanine => L-Phenylalanyl-tRNA(Phe). ATP + L-Phenylalanine + tRNA(Phe) <=> AMP + Diphosphate + L-Phenylalanyl-tRNA(Phe) (R03660, EC 6.1.1.20). Catalysed by phenylalanyl-tRNA synthetase alpha chain: pheS (ACQZ13_09385); phenylalanyl-tRNA synthetase beta chain: pheT (ACQZ13_09390).
  L-Serine => L-Seryl-tRNA(Ser). ATP + L-Serine + tRNA(Ser) <=> AMP + Diphosphate + L-Seryl-tRNA(Ser) (R03662, EC 6.1.1.11). Catalysed by seryl-tRNA synthetase: serS (ACQZ13_10625).
  L-Threonine => L-Threonyl-tRNA(Thr). ATP + L-Threonine + tRNA(Thr) <=> AMP + Diphosphate + L-Threonyl-tRNA(Thr) (R03663, EC 6.1.1.3). Catalysed by threonyl-tRNA synthetase: thrS (ACQZ13_09365).
  L-Aspartate => L-Aspartyl-tRNA(Asp). tRNA(Asp) + L-Aspartate + ATP <=> L-Aspartyl-tRNA(Asp) + Diphosphate + AMP (R05577, EC 6.1.1.12). Catalysed by aspartyl-tRNA synthetase: aspS (ACQZ13_07615).
  L-Glutamate => L-Glutamyl-tRNA(Glu). tRNA(Glu) + L-Glutamate + ATP <=> L-Glutamyl-tRNA(Glu) + Diphosphate + AMP (R05578, EC 6.1.1.17). Catalysed by glutamyl-tRNA synthetase: gltX (ACQZ13_17325).
  L-Serine => L-Seryl-tRNA(Sec). ATP + L-Serine + tRNA(Sec) <=> AMP + Diphosphate + L-Seryl-tRNA(Sec) (R08218, EC 6.1.1.11). Catalysed by seryl-tRNA synthetase: serS.
  L-Seryl-tRNA(Sec) => L-Selenocysteinyl-tRNA(Sec). L-Seryl-tRNA(Sec) + Selenophosphoric acid <=> L-Selenocysteinyl-tRNA(Sec) + Orthophosphate (R08219, EC 2.9.1.1). Catalysed by L-seryl-tRNA(Ser) seleniumtransferase: selA (ACQZ13_22130).

Other genes on the map:
  ACQZ13_13360: tRNA-His [K14226]
  ACQZ13_03160: tRNA-Tyr [K14236]
